Pathway: Microbial metabolism in diverse environments - Lentzea xerophila
KEGG pathway lxr01120
Organism: Lentzea xerophila (Prokaryotes > Bacteria > Actinomycetota > Lentzea)
Projected from a reference pathway through KEGG orthologs, so not all of it need apply to this organism.
Only part of this genome's gene assignments is listed here.
Class: Pathway map

[Pentose phosphate pathway, oxidative phase, glucose-6P => ribulose-5P (module M00006, complete in this genome)]
Step 1: beta-D-Glucose 6-phosphate <=> D-Glucono-1,5-lactone 6-phosphate. beta-D-Glucose 6-phosphate + NADP+ <=> D-Glucono-1,5-lactone 6-phosphate + NADPH + H+ (R02736, EC 1.1.1.363, 1.1.1.49). Catalysed by glucose-6-phosphate 1-dehydrogenase: zwf (ACRSBM_09855). Alternatively: beta-D-Glucose 6-phosphate + NAD+ <=> D-Glucono-1,5-lactone 6-phosphate + NADH + H+ (R10907, EC 1.1.1.363). Catalysed by glucose-6-phosphate 1-dehydrogenase: zwf.
Step 2: D-Glucono-1,5-lactone 6-phosphate <=> 6-Phospho-D-gluconate. D-Glucono-1,5-lactone 6-phosphate + H2O <=> 6-Phospho-D-gluconate (R02035, EC 3.1.1.31). Catalysed by 6-phosphogluconolactonase: pgl (ACRSBM_09845); 6-phosphogluconolactonase: ACRSBM_28585.
Step 3: 6-Phospho-D-gluconate <=> D-Ribulose 5-phosphate. 6-Phospho-D-gluconate + NADP+ <=> D-Ribulose 5-phosphate + CO2 + NADPH + H+ (R01528, EC 1.1.1.44). Catalysed by 6-phosphogluconate dehydrogenase: gndA (ACRSBM_06115), gnd (ACRSBM_40305). Alternatively: 6-Phospho-D-gluconate + NAD+ <=> D-Ribulose 5-phosphate + CO2 + NADH + H+ (R10221, EC 1.1.1.343). Catalysed by 6-phosphogluconate dehydrogenase: gndA, gnd.

[Assimilatory sulfate reduction, sulfate => H2S (module M00176, complete in this genome)]
Step 1: Sulfate <=> Adenylyl sulfate. ATP + Sulfate <=> Diphosphate + Adenylyl sulfate (R00529, EC 2.7.7.4). Catalysed by bifunctional enzyme CysN/CysC: cysC (ACRSBM_24745); sulfate adenylyltransferase subunit 1: ACRSBM_31120; sulfate adenylyltransferase subunit 2: cysD (ACRSBM_24740), cysD (ACRSBM_31115).
Step 2: Adenylyl sulfate <=> 3'-Phosphoadenylyl sulfate. ATP + Adenylyl sulfate <=> ADP + 3'-Phosphoadenylyl sulfate (R00509, EC 2.7.1.25). Catalysed by adenylylsulfate kinase: cysC (ACRSBM_16355); bifunctional enzyme CysN/CysC: cysC.
Step 3: 3'-Phosphoadenylyl sulfate <=> Sulfite. Reaction R02021.
Step 4: Sulfite <=> Hydrogen sulfide. Reaction R00858 or R00859.

[Pentose phosphate pathway (Pentose phosphate cycle) (module M00004, partly present)]
Step 1: beta-D-Glucose 6-phosphate <=> D-Glucono-1,5-lactone 6-phosphate. Reaction R02736 (zwf), as in step 1 of module M00006. Alternatively: Reaction R10907 (zwf), as in step 1 of module M00006.
Step 2: D-Glucono-1,5-lactone 6-phosphate <=> 6-Phospho-D-gluconate. Reaction R02035 (pgl, ACRSBM_28585), as in step 2 of module M00006.
Step 3: 6-Phospho-D-gluconate <=> D-Ribulose 5-phosphate. Reaction R01528 (gndA, gnd), as in step 3 of module M00006. Alternatively: Reaction R10221 (gndA, gnd), as in step 3 of module M00006.
Step 4: D-Ribulose 5-phosphate <=> D-Xylulose 5-phosphate (R01529, EC 5.1.3.1). Catalysed by ribulose-phosphate 3-epimerase: rpe (ACRSBM_11155).
Step 5: From the product of step 3: D-Ribulose 5-phosphate <=> D-Ribose 5-phosphate. Reaction R01056.
Step 6: D-Ribose 5-phosphate + D-Xylulose 5-phosphate <=> Sedoheptulose 7-phosphate + D-Glyceraldehyde 3-phosphate. Reaction R01641.
Step 7: Sedoheptulose 7-phosphate + D-Glyceraldehyde 3-phosphate <=> D-Erythrose 4-phosphate + D-Fructose 6-phosphate (R08575, EC 2.2.1.2). Catalysed by transaldolase: tal (ACRSBM_09865).
Step 8: D-Erythrose 4-phosphate + D-Xylulose 5-phosphate <=> D-Fructose 6-phosphate + D-Glyceraldehyde 3-phosphate. Reaction R01067.
Step 9: D-Fructose 6-phosphate <=> alpha-D-Glucose 6-phosphate. Reaction R13199.
Step 10: alpha-D-Glucose 6-phosphate <=> beta-D-Glucose 6-phosphate. Reaction R02739.

[Reductive pentose phosphate cycle (Calvin cycle) (module M00165, partly present)]
Step 1: CO2 + D-Ribulose 1,5-bisphosphate <=> 3-Phospho-D-glycerate. Reaction R00024.
Step 2: 3-Phospho-D-glycerate <=> 3-Phospho-D-glyceroyl phosphate. Reaction R01512.
Step 3: 3-Phospho-D-glyceroyl phosphate <=> D-Glyceraldehyde 3-phosphate. D-Glyceraldehyde 3-phosphate + Orthophosphate + NAD+ <=> 3-Phospho-D-glyceroyl phosphate + NADH + H+ (R01061, EC 1.2.1.12). Catalysed by glyceraldehyde 3-phosphate dehydrogenase (phosphorylating): gap (ACRSBM_09755).
Step 4: D-Glyceraldehyde 3-phosphate <=> Glycerone phosphate (R01015, EC 5.3.1.1). Catalysed by triosephosphate isomerase (TIM): tpiA (ACRSBM_09765).
Step 5: D-Glyceraldehyde 3-phosphate + Glycerone phosphate <=> D-Fructose 1,6-bisphosphate. D-Fructose 1,6-bisphosphate <=> Glycerone phosphate + D-Glyceraldehyde 3-phosphate (R01068, EC 4.1.2.13). Catalysed by fructose-bisphosphate aldolase, class II: fbaA (ACRSBM_41430).
Step 6: D-Fructose 1,6-bisphosphate <=> D-Fructose 6-phosphate. D-Fructose 1,6-bisphosphate + H2O <=> D-Fructose 6-phosphate + Orthophosphate (R00762, EC 3.1.3.11). Catalysed by fructose-1,6-bisphosphatase II: glpX (ACRSBM_36120).
Step 7: D-Fructose 6-phosphate + D-Glyceraldehyde 3-phosphate <=> D-Erythrose 4-phosphate + D-Xylulose 5-phosphate. Reaction R01067.
Step 8: D-Erythrose 4-phosphate + Glycerone phosphate <=> Sedoheptulose 1,7-bisphosphate. Sedoheptulose 1,7-bisphosphate <=> Glycerone phosphate + D-Erythrose 4-phosphate (R01829, EC 4.1.2.13). Catalysed by fructose-bisphosphate aldolase, class II: fbaA.
Step 9: From the product of step 7: D-Erythrose 4-phosphate + D-Fructose 6-phosphate <=> Sedoheptulose 7-phosphate + D-Glyceraldehyde 3-phosphate. Reaction R08575 (tal), as in step 7 of module M00004.
Step 10: From the product of step 8: Sedoheptulose 1,7-bisphosphate <=> Sedoheptulose 7-phosphate. Reaction R01845.
Step 11: Sedoheptulose 7-phosphate + D-Glyceraldehyde 3-phosphate <=> D-Ribose 5-phosphate + D-Xylulose 5-phosphate. Reaction R01641.
Step 12: D-Ribose 5-phosphate <=> D-Ribulose 5-phosphate. Reaction R01056.
Step 13: From the product of step 11: D-Xylulose 5-phosphate <=> D-Ribulose 5-phosphate. Reaction R01529 (rpe), as in step 4 of module M00004.
Step 14: D-Ribulose 5-phosphate <=> D-Ribulose 1,5-bisphosphate. Reaction R01523.

[Further reactions]
* Acetyl-CoA <=> Malonyl-CoA. ATP + Acetyl-CoA + HCO3- <=> ADP + Orthophosphate + Malonyl-CoA (R00742, EC 6.4.1.2). Catalysed by acetyl-CoA carboxylase, biotin carboxylase subunit: accC (ACRSBM_16025); acetyl-CoA carboxylase biotin carboxyl carrier protein: accB (ACRSBM_16030).
* Succinate <=> Fumarate. Quinone + Succinate <=> Hydroquinone + Fumarate (R02164, EC 1.3.5.1). Catalysed by succinate dehydrogenase flavoprotein subunit: ACRSBM_24675; succinate dehydrogenase iron-sulfur subunit: ACRSBM_29645.
* Fumarate <=> (S)-Malate. (S)-Malate <=> Fumarate + H2O (R01082, EC 4.2.1.2). Catalysed by fumarate hydratase, class I: ACRSBM_29205.
* Acetoacetyl-CoA <=> Acetyl-CoA. 2 Acetyl-CoA <=> CoA + Acetoacetyl-CoA (R00238, EC 2.3.1.9). Catalysed by acetyl-CoA C-acetyltransferase: ACRSBM_06240.
* 4-Hydroxy-2-oxopentanoate <=> Pyruvate + Acetaldehyde. Acetaldehyde + Pyruvate <=> 4-Hydroxy-2-oxopentanoate (R00750, EC 4.1.3.39). Catalysed by 4-hydroxy 2-oxovalerate aldolase: dmpG (ACRSBM_19125), dmpG (ACRSBM_29870).
* Acetyl-CoA <=> Pyruvate. 2 Reduced ferredoxin + Acetyl-CoA + CO2 + 2 H+ <=> 2 Oxidized ferredoxin + Pyruvate + CoA (R01196, EC 1.2.7.11). Catalysed by 2-oxoglutarate/2-oxoacid ferredoxin oxidoreductase subunit beta: ACRSBM_42985.
* Pyruvate <=> Phosphoenolpyruvate. ATP + Pyruvate + Orthophosphate <=> AMP + Phosphoenolpyruvate + Diphosphate (R00206, EC 2.7.9.1). Catalysed by pyruvate, orthophosphate dikinase: ACRSBM_18845.
* Succinate <=> Succinyl-CoA. ATP + Succinate + CoA <=> ADP + Orthophosphate + Succinyl-CoA (R00405, EC 6.2.1.5). Catalysed by succinyl-CoA synthetase alpha subunit: sucD (ACRSBM_00160), sucD (ACRSBM_12245); succinyl-CoA synthetase beta subunit: sucC (ACRSBM_00155), sucC (ACRSBM_12250).
* Succinyl-CoA <=> 2-Oxoglutarate. 2 Reduced ferredoxin + Succinyl-CoA + CO2 + 2 H+ <=> 2 Oxidized ferredoxin + 2-Oxoglutarate + CoA (R01197, EC 1.2.7.11, 1.2.7.3). Catalysed by 2-oxoglutarate/2-oxoacid ferredoxin oxidoreductase subunit beta: ACRSBM_42985.
* 2-Oxoglutarate <=> Isocitrate. Isocitrate + NADP+ <=> 2-Oxoglutarate + CO2 + NADPH + H+ (R00267, EC 1.1.1.42). Catalysed by isocitrate dehydrogenase: ACRSBM_00395.
* Oxaloacetate + Acetyl-CoA <=> Citrate. Citrate + CoA <=> Acetyl-CoA + H2O + Oxaloacetate (R00351, EC 2.3.3.1). Catalysed by citrate synthase: ACRSBM_14190.
* Isocitrate <=> Oxalosuccinate. Isocitrate + NADP+ <=> Oxalosuccinate + NADPH + H+ (R01899, EC 1.1.1.42). Catalysed by isocitrate dehydrogenase: ACRSBM_00395.
* Oxalosuccinate <=> 2-Oxoglutarate. Oxalosuccinate <=> 2-Oxoglutarate + CO2 (R00268, EC 1.1.1.42). Catalysed by isocitrate dehydrogenase: ACRSBM_00395.
* 2-Oxoglutarate <=> L-Glutamate. L-Glutamate + NADP+ + H2O <=> 2-Oxoglutarate + Ammonia + NADPH + H+ (R00248, EC 1.4.1.13, 1.4.1.4). Catalysed by glutamate dehydrogenase (NADP+): gdhA (ACRSBM_38035); glutamate synthase (NADPH) large chain: gltB (ACRSBM_06030).
* 5-Aminopentanoate <=> 5-Oxopentanoate. 5-Aminopentanoate + 2-Oxoglutarate <=> 5-Oxopentanoate + L-Glutamate (R02274, EC 2.6.1.48). Catalysed by 4-aminobutyrate aminotransferase / (S)-3-amino-2-methylpropionate transaminase / 5-aminovalerate transaminase: gabT (ACRSBM_10475).
* (S)-2-Hydroxyglutarate <=> 2-Oxoglutarate. (S)-2-Hydroxyglutarate + Quinone <=> 2-Oxoglutarate + Hydroquinone (R12217, EC 1.1.5.13). Catalysed by (S)-2-hydroxyglutarate dehydrogenase: lhgO (ACRSBM_39565).
* Glycine <=> L-Serine. 5,10-Methylenetetrahydrofolate + Glycine + H2O <=> Tetrahydrofolate + L-Serine (R00945, EC 2.1.2.1). Catalysed by glycine hydroxymethyltransferase: glyA (ACRSBM_06290), glyA (ACRSBM_14040), glyA (ACRSBM_41255).
* D-Glycerate <=> 2-Phospho-D-glycerate. D-Glycerate + ATP <=> 2-Phospho-D-glycerate + ADP (R08572, EC 2.7.1.165). Catalysed by glycerate 2-kinase: ACRSBM_04460.
* 2-Phospho-D-glycerate <=> Phosphoenolpyruvate. 2-Phospho-D-glycerate <=> Phosphoenolpyruvate + H2O (R00658, EC 4.2.1.11). Catalysed by enolase 1/2/3: eno (ACRSBM_36550).
* trans-Cinnamate <=> cis-3-(3-Carboxyethenyl)-3,5-cyclohexadiene-1,2-diol. trans-Cinnamate + Oxygen + NADH + H+ <=> cis-3-(3-Carboxyethenyl)-3,5-cyclohexadiene-1,2-diol + NAD+ (R06783, EC 1.14.12.19). Catalysed by 3-phenylpropionate/trans-cinnamate dioxygenase ferredoxin reductase component: ACRSBM_30305.
* trans-2,3-Dihydroxycinnamate <=> 2-Hydroxy-6-ketononatrienedioate. trans-2,3-Dihydroxycinnamate + Oxygen <=> 2-Hydroxy-6-ketononatrienedioate (R06788, EC 1.13.11.16). Catalysed by 2,3-dihydroxyphenylpropionate 1,2-dioxygenase: ACRSBM_29875.
* 2-Hydroxy-6-ketononatrienedioate <=> 2-Hydroxy-2,4-pentadienoate. 2-Hydroxy-6-ketononatrienedioate + H2O <=> 2-Hydroxy-2,4-pentadienoate + Fumarate (R06789, EC 3.7.1.14). Catalysed by 2-hydroxy-6-oxonona-2,4-dienedioate hydrolase: ACRSBM_29880.
* Phenylacetic acid <=> Phenylacetyl-CoA. ATP + Phenylacetic acid + CoA <=> AMP + Diphosphate + Phenylacetyl-CoA (R02539, EC 6.2.1.30). Catalysed by phenylacetate-CoA ligase: paaK (ACRSBM_21730).
* Phenylacetyl-CoA <=> 2-(1,2-Epoxy-1,2-dihydrophenyl)acetyl-CoA. Phenylacetyl-CoA + Oxygen + NADPH + H+ <=> 2-(1,2-Epoxy-1,2-dihydrophenyl)acetyl-CoA + H2O + NADP+ (R09838, EC 1.14.13.149). Catalysed by ring-1,2-phenylacetyl-CoA epoxidase subunit PaaA: paaA (ACRSBM_21680), paaA (ACRSBM_42835); ring-1,2-phenylacetyl-CoA epoxidase subunit PaaB: paaB (ACRSBM_21675), paaB (ACRSBM_42840); ring-1,2-phenylacetyl-CoA epoxidase subunit PaaC: paaC (ACRSBM_21670), paaC (ACRSBM_42845); ring-1,2-phenylacetyl-CoA epoxidase subunit PaaD: paaD (ACRSBM_21665), paaD (ACRSBM_42850); ring-1,2-phenylacetyl-CoA epoxidase subunit PaaE: paaE (ACRSBM_21660), paaE (ACRSBM_42855).
* Acetate <=> Acetyl-CoA. ATP + Acetate + CoA <=> AMP + Diphosphate + Acetyl-CoA (R00235, EC 6.2.1.1). Catalysed by acetyl-CoA synthetase: ACRSBM_23390, acs (ACRSBM_38740).
* 5,10-Methylenetetrahydrofolate <=> 5-Methyltetrahydrofolate. 5-Methyltetrahydrofolate + NAD+ <=> 5,10-Methylenetetrahydrofolate + NADH + H+ (R07168, EC 1.5.1.54). Catalysed by methylenetetrahydrofolate reductase (NADH): metF (ACRSBM_29810).
* (2S)-Lactyl-2-diphospho-5'-guanosine + 7,8-Didemethyl-8-hydroxy-5-deazariboflavin <=> Coenzyme F420-0. 7,8-Didemethyl-8-hydroxy-5-deazariboflavin + (2S)-Lactyl-2-diphospho-5'-guanosine <=> Coenzyme F420-0 + GMP (R09398, EC 2.7.8.28). Catalysed by LPPG:FO 2-phospho-L-lactate transferase: cofD (ACRSBM_01150).
* L-Aspartate 4-semialdehyde <=> L-2,4-Diaminobutanoate. L-Glutamate + L-Aspartate 4-semialdehyde <=> 2-Oxoglutarate + L-2,4-Diaminobutanoate (R06977, EC 2.6.1.76). Catalysed by diaminobutyrate-2-oxoglutarate transaminase: ectB (ACRSBM_15140), ectB (ACRSBM_20880).
* L-2,4-Diaminobutanoate <=> N(gamma)-Acetyldiaminobutyrate. L-2,4-Diaminobutanoate + Acetyl-CoA <=> N(gamma)-Acetyldiaminobutyrate + CoA (R06978, EC 2.3.1.178). Catalysed by L-2,4-diaminobutyric acid acetyltransferase: ectA (ACRSBM_20885).
* L-Ribulose 5-phosphate <=> D-Xylulose 5-phosphate (R05850, EC 5.1.3.4). Catalysed by L-ribulose-5-phosphate 4-epimerase: ACRSBM_12820.
* 3-Oxopropanoate <=> Acetyl-CoA. 3-Oxopropanoate + CoA + NAD+ <=> Acetyl-CoA + CO2 + NADH + H+ (R00705, EC 1.2.1.18, 1.2.1.27). Catalysed by malonate-semialdehyde dehydrogenase (acetylating) / methylmalonate-semialdehyde dehydrogenase: ACRSBM_09485, ACRSBM_41865.
* 3-Oxopropanoate <=> Acetyl-CoA. 3-Oxopropanoate + CoA + NADP+ <=> Acetyl-CoA + CO2 + NADPH + H+ (R00706, EC 1.2.1.18). Catalysed by malonate-semialdehyde dehydrogenase (acetylating) / methylmalonate-semialdehyde dehydrogenase: ACRSBM_09485, ACRSBM_41865.
* 6-Phospho-D-gluconate <=> 2-Dehydro-3-deoxy-6-phospho-D-gluconate. 6-Phospho-D-gluconate <=> 2-Dehydro-3-deoxy-6-phospho-D-gluconate + H2O (R02036, EC 4.2.1.12). Catalysed by phosphogluconate dehydratase: edd (ACRSBM_29665).
* Catechol <=> cis,cis-Muconate. Catechol + Oxygen <=> cis,cis-Muconate (R00817, EC 1.13.11.1). Catalysed by catechol 1,2-dioxygenase: ACRSBM_22230.
* Nitrite <=> Ammonia. Ammonia + 3 NAD+ + 2 H2O <=> Nitrite + 3 NADH + 3 H+ (R00787, EC 1.7.1.15). Catalysed by nitrite reductase (NADH) small subunit: nirD (ACRSBM_35425).
* Succinate + 2-Hydroxy-2,4-pentadienoate <=> 2-Hydroxy-6-oxonona-2,4-diene-1,9-dioate. 2-Hydroxy-2,4-pentadienoate + Succinate <=> 2-Hydroxy-6-oxonona-2,4-diene-1,9-dioate + H2O (R02603, EC 3.7.1.14). Catalysed by 2-hydroxy-6-oxonona-2,4-dienedioate hydrolase: ACRSBM_29880.
* (S)-Malate <=> Glyoxylate. (S)-Malate + CoA <=> Acetyl-CoA + H2O + Glyoxylate (R00472, EC 2.3.3.9). Catalysed by malate synthase: aceB (ACRSBM_04415).
* Pyruvate <=> Phosphoenolpyruvate. ATP + Pyruvate <=> ADP + Phosphoenolpyruvate (R00200, EC 2.7.1.40). Catalysed by pyruvate kinase: pyk (ACRSBM_06080).
* Enolpyruvoyl-2-diphospho-5'-guanosine + 7,8-Didemethyl-8-hydroxy-5-deazariboflavin <=> Dehydro coenzyme F420-0. Enolpyruvoyl-2-diphospho-5'-guanosine + 7,8-Didemethyl-8-hydroxy-5-deazariboflavin <=> GMP + Dehydro coenzyme F420-0 (R12648, EC 2.7.8.28). Catalysed by LPPG:FO 2-phospho-L-lactate transferase: cofD.
* Pyruvate <=> Acetyl-CoA. Pyruvate + CoA + NAD+ <=> Acetyl-CoA + CO2 + NADH + H+ (R00209, EC 1.2.1.104). Catalysed by pyruvate dehydrogenase E1 component: aceE (ACRSBM_30570); dihydrolipoyl dehydrogenase: lpdA (ACRSBM_02700), lpdA (ACRSBM_30170); pyruvate dehydrogenase E2 component (dihydrolipoyllysine-residue acetyltransferase): sucB (ACRSBM_30175).
* 4-Methylcatechol <=> 3-Methyl-cis,cis-hexadienedioate. 4-Methylcatechol + Oxygen <=> 3-Methyl-cis,cis-hexadienedioate (R05299, EC 1.13.11.1). Catalysed by catechol 1,2-dioxygenase: ACRSBM_22230.
* Oxaloacetate <=> Phosphoenolpyruvate. GTP + Oxaloacetate <=> GDP + Phosphoenolpyruvate + CO2 (R00431, EC 4.1.1.32). Catalysed by phosphoenolpyruvate carboxykinase (GTP): ACRSBM_40875.
* Oxaloacetate <=> Phosphoenolpyruvate. ITP + Oxaloacetate <=> IDP + Phosphoenolpyruvate + CO2 (R00726, EC 4.1.1.32). Catalysed by phosphoenolpyruvate carboxykinase (GTP): ACRSBM_40875.
* L-Glutamate <=> L-Glutamine. 2 L-Glutamate + NADP+ <=> L-Glutamine + 2-Oxoglutarate + NADPH + H+ (R00114, EC 1.4.1.13). Catalysed by glutamate synthase (NADPH) large chain: gltB.
* 2-Oxoglutarate <=> Succinyl-CoA. 2-Oxoglutarate + CoA + NAD+ <=> Succinyl-CoA + CO2 + NADH + H+ (R08549, EC 1.2.1.105). Catalysed by dihydrolipoyl dehydrogenase: lpdA; 2-oxoglutarate dehydrogenase E2 component (dihydrolipoamide succinyltransferase): ACRSBM_27410.
* 4-Aminobutanoate <=> Succinate semialdehyde. 4-Aminobutanoate + 2-Oxoglutarate <=> Succinate semialdehyde + L-Glutamate (R01648, EC 2.6.1.19). Catalysed by 4-aminobutyrate aminotransferase / (S)-3-amino-2-methylpropionate transaminase / 5-aminovalerate transaminase: gabT.
* 5-Aminolevulinate <=> Porphobilinogen. 2 5-Aminolevulinate <=> Porphobilinogen + 2 H2O (R00036, EC 4.2.1.24). Catalysed by porphobilinogen synthase: hemB (ACRSBM_42645).
* Porphobilinogen <=> Hydroxymethylbilane. 4 Porphobilinogen + H2O <=> Hydroxymethylbilane + 4 Ammonia (R00084, EC 2.5.1.61). Catalysed by hydroxymethylbilane synthase: hemC (ACRSBM_42635).
* Uroporphyrinogen III <=> Precorrin 2. 2 S-Adenosyl-L-methionine + Uroporphyrinogen III <=> 2 S-Adenosyl-L-homocysteine + Precorrin 2 (R03194, EC 2.1.1.107). Catalysed by uroporphyrin-III C-methyltransferase / precorrin-2 dehydrogenase / sirohydrochlorin ferrochelatase: cobA (ACRSBM_05020).
* Precorrin 2 <=> Sirohydrochlorin. Precorrin 2 + NAD+ <=> Sirohydrochlorin + NADH + H+ (R03947, EC 1.3.1.76). Catalysed by uroporphyrin-III C-methyltransferase / precorrin-2 dehydrogenase / sirohydrochlorin ferrochelatase: cobA.
* 3-Phospho-D-glycerate <=> 3-Phosphonooxypyruvate. 3-Phospho-D-glycerate + NAD+ <=> 3-Phosphonooxypyruvate + NADH + H+ (R01513, EC 1.1.1.95). Catalysed by D-3-phosphoglycerate dehydrogenase / 2-oxoglutarate reductase: serA (ACRSBM_04020).
* L-Serine <=> O-Acetyl-L-serine. L-Serine + Acetyl-CoA <=> O-Acetyl-L-serine + CoA (R00586, EC 2.3.1.30). Catalysed by serine O-acetyltransferase: epsC (ACRSBM_14960).
* L-Serine <=> 5,10-Methylenetetrahydromethanopterin. L-Serine + 5,6,7,8-Tetrahydromethanopterin <=> 5,10-Methylenetetrahydromethanopterin + Glycine + H2O (R09099, EC 2.1.2.1). Catalysed by glycine hydroxymethyltransferase: glyA.
* 2-Phospho-D-glycerate <=> 3-Phospho-D-glycerate (R01518, EC 5.4.2.11). Catalysed by 2,3-bisphosphoglycerate-dependent phosphoglycerate mutase: ACRSBM_42520.
* 3,4-Dihydroxybenzoate <=> 3-Carboxy-cis,cis-muconate. 3,4-Dihydroxybenzoate + Oxygen <=> 3-Carboxy-cis,cis-muconate (R01631, EC 1.13.11.3). Catalysed by protocatechuate 3,4-dioxygenase, alpha subunit: pcaG (ACRSBM_12115); protocatechuate 3,4-dioxygenase, beta subunit: pcaH (ACRSBM_12110).
* Formaldehyde <=> 5,10-Methylenetetrahydromethanopterin. 5,6,7,8-Tetrahydromethanopterin + Formaldehyde <=> 5,10-Methylenetetrahydromethanopterin + H2O (R08058, EC 4.2.1.147). Catalysed by 5,6,7,8-tetrahydromethanopterin hydro-lyase: fae (ACRSBM_12405).
* Xanthine <=> Urate. Xanthine + NAD+ + H2O <=> Urate + NADH + H+ (R02103, EC 1.17.1.4). Catalysed by xanthine dehydrogenase YagS FAD-binding subunit: ACRSBM_16880.
* Urate <=> 5-Hydroxyisourate. Urate + Oxygen + H2O <=> 5-Hydroxyisourate + Hydrogen peroxide (R02106, EC 1.7.3.3). Catalysed by urate oxidase: pucL (ACRSBM_04435).
* 5-Hydroxyisourate <=> 5-Hydroxy-2-oxo-4-ureido-2,5-dihydro-1H-imidazole-5-carboxylate. 5-Hydroxyisourate + H2O <=> 5-Hydroxy-2-oxo-4-ureido-2,5-dihydro-1H-imidazole-5-carboxylate (R06601, EC 3.5.2.17). Catalysed by 5-hydroxyisourate hydrolase: uraH (ACRSBM_09260).
* Allantoate <=> (S)-Ureidoglycolate + Urea. Allantoate + H2O <=> (S)-Ureidoglycolate + Urea (R02422, EC 3.5.3.4). Catalysed by allantoicase: alc (ACRSBM_04470).
* Urea <=> HCO3- + Ammonia. Urea + 2 H2O <=> HCO3- + 2 Ammonia (R13420, EC 3.5.1.5). Catalysed by urease subunit alpha: ACRSBM_37340.
* 1,3,7-Trimethyluric acid <=> 3,6,8-Trimethylallantoin. 1,3,7-Trimethyluric acid + Oxygen + 2 H2O <=> 3,6,8-Trimethylallantoin + CO2 + Hydrogen peroxide (R07981, EC 1.7.3.3). Catalysed by urate oxidase: pucL.
* 3'-Phosphoadenylyl sulfate <=> Adenylyl sulfate. 3'-Phosphoadenylyl sulfate + H2O <=> Adenylyl sulfate + Orthophosphate (R00508, EC 3.1.3.7). Catalysed by 3'(2'), 5'-bisphosphate nucleotidase: ACRSBM_16365.
* O-Phospho-L-serine <=> L-Serine. O-Phospho-L-serine + H2O <=> L-Serine + Orthophosphate (R00582, EC 3.1.3.3). Catalysed by phosphoserine phosphatase: serB (ACRSBM_33250).
* D-Fructose 1-phosphate <=> Glycerone phosphate. D-Fructose 1-phosphate <=> Glycerone phosphate + D-Glyceraldehyde (R02568, EC 4.1.2.13). Catalysed by fructose-bisphosphate aldolase, class II: fbaA.
* beta-D-Glucose <=> beta-D-Glucose 6-phosphate. Polyphosphate + beta-D-Glucose <=> Polyphosphate + beta-D-Glucose 6-phosphate (R02187, EC 2.7.1.63). Catalysed by polyphosphate glucokinase: ppgK (ACRSBM_29090).
* alpha-D-Glucose <=> alpha-D-Glucose 6-phosphate. Polyphosphate + alpha-D-Glucose <=> Polyphosphate + alpha-D-Glucose 6-phosphate (R02189, EC 2.7.1.63). Catalysed by polyphosphate glucokinase: ppgK.
* Butanoyl-CoA <=> Crotonoyl-CoA. Butanoyl-CoA + NADP+ <=> Crotonoyl-CoA + NADPH + H+ (R09738, EC 1.3.1.86). Catalysed by crotonyl-CoA reductase: ccrA (ACRSBM_03070).
* 2-Deoxy-5-keto-D-gluconic acid <=> 2-Deoxy-5-keto-D-gluconic acid 6-phosphate. 2-Deoxy-5-keto-D-gluconic acid + ATP <=> 2-Deoxy-5-keto-D-gluconic acid 6-phosphate + ADP (R05661, EC 2.7.1.92). Catalysed by 5-dehydro-2-deoxygluconokinase: iolC (ACRSBM_41900).
* Cholesterol <=> Cholest-4-en-3-one. Cholesterol + Oxygen <=> Cholest-4-en-3-one + Hydrogen peroxide (R01459, EC 1.1.3.6). Catalysed by cholesterol oxidase: ACRSBM_13955.
* Pyridoxamine <=> Pyridoxal. Pyridoxamine + H2O + Oxygen <=> Pyridoxal + Ammonia + Hydrogen peroxide (R01710, EC 1.4.3.5). Catalysed by pyridoxamine 5'-phosphate oxidase: pdxH (ACRSBM_37320).
* Pyridoxine <=> Pyridoxal. Pyridoxine + Oxygen <=> Pyridoxal + Hydrogen peroxide (R01711, EC 1.4.3.5). Catalysed by pyridoxamine 5'-phosphate oxidase: pdxH.
* L-Homoserine <=> O-Phospho-L-homoserine. ATP + L-Homoserine <=> ADP + O-Phospho-L-homoserine (R01771, EC 2.7.1.39). Catalysed by homoserine kinase: thrB (ACRSBM_02670).
* O-Phospho-L-homoserine <=> L-Threonine. O-Phospho-L-homoserine + H2O <=> L-Threonine + Orthophosphate (R01466, EC 4.2.3.1). Catalysed by threonine synthase: thrC (ACRSBM_02665).
* 3-[(3aS,4S,7aS)-7a-Methyl-1,5-dioxo-octahydro-1H-inden-4-yl]propanoate <=> 3-[(3aS,4S,7aS)-7a-Methyl-1,5-dioxo-octahydro-1H-inden-4-yl]propanoyl-CoA. ATP + 3-[(3aS,4S,7aS)-7a-Methyl-1,5-dioxo-octahydro-1H-inden-4-yl]propanoate + CoA <=> AMP + Diphosphate + 3-[(3aS,4S,7aS)-7a-Methyl-1,5-dioxo-octahydro-1H-inden-4-yl]propanoyl-CoA (R10769, EC 6.2.1.41). Catalysed by HIP---CoA ligase: ACRSBM_19075.
* Pectate <=> 4-(4-Deoxy-alpha-D-gluc-4-enuronosyl)-D-galacturonate. Pectate <=> 4-(4-Deoxy-alpha-D-gluc-4-enuronosyl)-D-galacturonate + Pectate (R02361, EC 4.2.2.2). Catalysed by pectate lyase: ACRSBM_12885.
* L-Rhamnose <=> L-Rhamnulose (R02437, EC 5.3.1.14). Catalysed by L-rhamnose isomerase / sugar isomerase: rhaI (ACRSBM_12630).
* LL-2,6-Diaminoheptanedioate <=> meso-2,6-Diaminoheptanedioate (R02735, EC 5.1.1.7). Catalysed by diaminopimelate epimerase: dapF (ACRSBM_29570).
* meso-2,6-Diaminoheptanedioate <=> L-Lysine. meso-2,6-Diaminoheptanedioate <=> L-Lysine + CO2 (R00451, EC 4.1.1.20). Catalysed by diaminopimelate decarboxylase: lysA (ACRSBM_02655), lysA (ACRSBM_19795).
* O-Phospho-L-serine <=> 3-Phosphonooxypyruvate. O-Phospho-L-serine + 2-Oxoglutarate <=> 3-Phosphonooxypyruvate + L-Glutamate (R04173, EC 2.6.1.52). Catalysed by phosphoserine aminotransferase: serC (ACRSBM_37370).
* 2,3,4,5-Tetrahydrodipicolinate <=> (2S,4S)-4-Hydroxy-2,3,4,5-tetrahydrodipicolinate. 2,3,4,5-Tetrahydrodipicolinate + NAD+ + H2O <=> (2S,4S)-4-Hydroxy-2,3,4,5-tetrahydrodipicolinate + NADH + H+ (R04198, EC 1.17.1.8). Catalysed by 4-hydroxy-tetrahydrodipicolinate reductase: dapB (ACRSBM_05195).
* 2,3,4,5-Tetrahydrodipicolinate <=> (2S,4S)-4-Hydroxy-2,3,4,5-tetrahydrodipicolinate. 2,3,4,5-Tetrahydrodipicolinate + NADP+ + H2O <=> (2S,4S)-4-Hydroxy-2,3,4,5-tetrahydrodipicolinate + NADPH + H+ (R04199, EC 1.17.1.8). Catalysed by 4-hydroxy-tetrahydrodipicolinate reductase: dapB.
* 2,3,4,5-Tetrahydrodipicolinate <=> N-Succinyl-2-L-amino-6-oxoheptanedioate. Succinyl-CoA + 2,3,4,5-Tetrahydrodipicolinate + H2O <=> CoA + N-Succinyl-2-L-amino-6-oxoheptanedioate (R04365, EC 2.3.1.117). Catalysed by 2,3,4,5-tetrahydropyridine-2,6-dicarboxylate N-succinyltransferase: dapD (ACRSBM_35890).
* N-Succinyl-LL-2,6-diaminoheptanedioate <=> N-Succinyl-2-L-amino-6-oxoheptanedioate. N-Succinyl-LL-2,6-diaminoheptanedioate + 2-Oxoglutarate <=> N-Succinyl-2-L-amino-6-oxoheptanedioate + L-Glutamate (R04475, EC 2.6.1.17). Catalysed by acetylornithine/N-succinyldiaminopimelate aminotransferase: ACRSBM_07210; N-succinyldiaminopimelate aminotransferase: ACRSBM_42355.
* 3-(2,3-Dihydroxyphenyl)propanoate <=> 2-Hydroxy-6-oxonona-2,4-diene-1,9-dioate. 3-(2,3-Dihydroxyphenyl)propanoate + Oxygen <=> 2-Hydroxy-6-oxonona-2,4-diene-1,9-dioate (R04376, EC 1.13.11.16). Catalysed by 2,3-dihydroxyphenylpropionate 1,2-dioxygenase: ACRSBM_29875.
* Phenylpropanoate <=> cis-3-(Carboxy-ethyl)-3,5-cyclo-hexadiene-1,2-diol. Phenylpropanoate + Oxygen + NADH + H+ <=> cis-3-(Carboxy-ethyl)-3,5-cyclo-hexadiene-1,2-diol + NAD+ (R06782, EC 1.14.12.19). Catalysed by 3-phenylpropionate/trans-cinnamate dioxygenase ferredoxin reductase component: ACRSBM_30305.
* 4-Chlorocatechol <=> 3-Chloro-cis,cis-muconate. 4-Chlorocatechol + Oxygen <=> 3-Chloro-cis,cis-muconate (R04258, EC 1.13.11.1). Catalysed by catechol 1,2-dioxygenase: ACRSBM_22230.
* 3-Fluorocatechol <=> 2-Fluoro-cis,cis-muconate. 3-Fluorocatechol + Oxygen <=> 2-Fluoro-cis,cis-muconate (R08114, EC 1.13.11.1). Catalysed by catechol 1,2-dioxygenase: ACRSBM_22230.
* 4-Fluorocatechol <=> 3-Fluoro-cis,cis-muconate. 4-Fluorocatechol + Oxygen <=> 3-Fluoro-cis,cis-muconate (R08115, EC 1.13.11.1). Catalysed by catechol 1,2-dioxygenase: ACRSBM_22230.
* Tetrachlorocatechol <=> Tetrachloro-cis,cis-muconate. Tetrachlorocatechol + Oxygen <=> Tetrachloro-cis,cis-muconate (R09134, EC 1.13.11.1). Catalysed by catechol 1,2-dioxygenase: ACRSBM_22230.
* 5alpha-Androstane-3,17-dione <=> Androstenedione. 5alpha-Androstane-3,17-dione + Acceptor <=> Androstenedione + Reduced acceptor (R01834, EC 1.3.99.5). Catalysed by 3-oxo-5alpha-steroid 4-dehydrogenase: ACRSBM_19140.
* (2E)-3-[(3aS,4S,5R,7aS)-5-Hydroxy-7a-methyl-1-oxooctahydro-1H-inden-4-yl]prop-2-enoyl-CoA <=> 3-[(3aS,4S,5R,7aS)-5-Hydroxy-7a-methyl-1-oxooctahydro-1H-inden-4-yl]-3-hydroxypropanoyl-CoA. (2E)-3-[(3aS,4S,5R,7aS)-5-Hydroxy-7a-methyl-1-oxooctahydro-1H-inden-4-yl]prop-2-enoyl-CoA + H2O <=> 3-[(3aS,4S,5R,7aS)-5-Hydroxy-7a-methyl-1-oxooctahydro-1H-inden-4-yl]-3-hydroxypropanoyl-CoA (R13477, EC 4.2.1.-). Catalysed by enoyl-CoA hydratase: ACRSBM_14470.
* (3aS,4S,5R,7aS)-5-Hydroxy-7a-methyl-1-oxooctahydro-1H-indene-4-carboxyl-CoA <=> (7aS)-7a-Methyl-1,5-dioxo-2,3,5,6,7,7a-hexahydro-1H-indene-4-carboxyl-CoA (R13480). Catalysed by acyl-CoA dehydrogenase: ACRSBM_25920.
* (3R)-2-(2-carboxyethyl)-3-methyl-6-oxocyclohex-1-ene-1-carboxyl-CoA <=> 9-Carboxy-6-methyl-3,7-dioxononanoyl-CoA. (3R)-2-(2-carboxyethyl)-3-methyl-6-oxocyclohex-1-ene-1-carboxyl-CoA + H2O <=> 9-Carboxy-6-methyl-3,7-dioxononanoyl-CoA (R13482, EC 4.1.-.-). Catalysed by COCHEA-CoA hydrolase alpha subunit: ACRSBM_25930.

[Other genes on the map]
* ACRSBM_30315: 2Fe-2S iron-sulfur cluster-binding protein [K04755]

[Modules complete in this genome]
* Ectoine biosynthesis, aspartate => ectoine (M00033)
* Pentose phosphate pathway, oxidative phase, glucose-6P => ribulose-5P (M00006)
* Pentose phosphate pathway, non-oxidative phase, fructose-6P => ribose-5P (M00007)
* Entner-Doudoroff pathway, glucose-6P => glyceraldehyde-3P + pyruvate (M00008)
* Assimilatory sulfate reduction, sulfate => H2S (M00176)
* Trans-cinnamate degradation, trans-cinnamate => acetyl-CoA (M00545)
* Catechol ortho-cleavage, catechol => 3-oxoadipate (M00568)
